TBepi149_SEED_model (celawson87/reverseEcology): genome-scale metabolic model of an organism or community that the file does not name
File TBepi149.xml in the GitHub repository celawson87/reverseEcology.

The model has 511 reactions, 702 metabolites and 299 genes. Metabolites by compartment: cytosol_0 618, extracellular_0 84.
The model file names no subsystems; reactions are grouped by the subsystem or pathway that their identifiers have in BiGG, VMH, KEGG or MetaCyc, so a group may be only a fragment of its pathway.

Subsystems (reactions, genes):
- Reactions with no subsystem: 156, 112
- Transport: 46, 39
- Exchange and demand reactions: 42, 0
- Purine metabolism: 28, 13
- Pyrimidine metabolism: 20, 16
- Fatty acid elongation: 18, 3
- Fatty acid biosynthesis: 14, 2
- Phenylalanine, tyrosine and tryptophan biosynthesis: 13, 13
- Valine, leucine and isoleucine degradation: 11, 8
- Citrate cycle (TCA cycle): 10, 9
- Valine, leucine and isoleucine biosynthesis: 9, 7
- Glycolysis / Gluconeogenesis: 9, 11
- Arginine and proline metabolism: 9, 6
- Glycine, serine and threonine metabolism: 8, 9
- Pantothenate and CoA biosynthesis: 8, 5
- Amino sugar and nucleotide sugar metabolism: 7, 8
- Cysteine and methionine metabolism: 7, 6
- Pentose phosphate pathway: 7, 8
- Porphyrin and chlorophyll metabolism: 7, 8
- Streptomycin biosynthesis: 5, 5
- Alanine, aspartate and glutamate metabolism: 5, 5
- Histidine metabolism: 4, 6
- One carbon pool by folate: 4, 2
- Nicotinate and nicotinamide metabolism: 4, 5
- Vitamin B6 metabolism: 4, 5
- Thiamine metabolism: 3, 4
- Folate biosynthesis: 3, 2
- Terpenoid backbone biosynthesis: 3, 3
- Glyoxylate and dicarboxylate metabolism: 3, 2
- Fatty Acid Degradation: 3, 3
- Fructose and mannose metabolism: 2, 3
- Methane metabolism: 2, 2
- Pyruvate metabolism: 2, 3
- D-Alanine metabolism: 2, 2
- Inositol phosphate metabolism: 2, 1
- Riboflavin metabolism: 2, 1
- Glutathione metabolism: 2, 6
- Lysine biosynthesis: 2, 1
- aerobic respiration I (cytochrome c): 2, 3
- Nitrogen metabolism: 2, 1
- Tryptophan metabolism: 2, 2
- Pentose and glucuronate interconversions: 1, 1
- Phenylalanine metabolism: 1, 1
- Tyrosine metabolism: 1, 1
- Ubiquinone and other terpenoid-quinone biosynthesis: 1, 1
- superpathway of phospholipid biosynthesis I (bacteria): 1, 1
- Carbon fixation in photosynthetic organisms: 1, 2
- ATP biosynthesis: 1, 2
- sedoheptulose bisphosphate bypass: 1, 1
- Galactose metabolism: 1, 1
- Benzoate degradation: 1, 1
- Glycerolipid metabolism: 1, 2
- enterobacterial common antigen biosynthesis: 1, 1
- rubber biosynthesis: 1, 1
- Carbon fixation pathways in prokaryotes: 1, 2
- (aminomethyl)phosphonate degradation: 1, 1
- acetoin degradation: 1, 1
- aminopropanol phosphate biosynthesis II: 1, 0
- Tropane, piperidine and pyridine alkaloid biosynthesis: 1, 0
- Lysine degradation: 1, 0

Biomass reaction GramNegativeBiomass auto biomass: 0.010648 Dianteisoheptadecanoylphosphatidylglycerol + 0.00309647 FAD + 0.00309647 2-Demethylmenaquinone 8 + 0.241799 L-Isoleucine + 0.50987 Glycine + 0.010648 Diisoheptadecanoylphosphatidylethanolamine + 0.00309647 NADP + 0.427934 L-Alanine + Protein biosynthesis + 0.0761465 L-Cysteine + 0.010648 Diisoheptadecanoylphosphatidylglycerol + 0.00309647 Zn2+ + 0.0250106 core oligosaccharide lipid A + 35.5403 H2O + 0.127801 L-Methionine + 0.154519 L-Phenylalanine + 0.0160207 dGTP + 0.0250106 Peptidoglycan polymer (n subunits) + 0.120677 L-Tyrosine + 0.00309647 CoA + 0.010648 Dianteisoheptadecanoylphosphatidylethanolamine + 0.00309647 Siroheme + 0.135407 GTP + 0.00309647 Cl- + 0.00309647 5-Methyltetrahydrofolate + 0.184355 L-Proline + 0.0908319 UTP + 0.00309647 Tetrahydrofolate + 0.00309647 Cu2+ + 0.352233 L-Valine + 0.010648 Stearoylcardiolipin (B. subtilis) + 0.00309647 10-Formyltetrahydrofolate + 0.375389 L-Leucine + 0.00309647 Spermidine + 0.00309647 Mn2+ + 0.00309647 Mg + 0.200831 L-Aspartate + 0.211073 L-Threonine + 0.285438 L-Lysine + 0.00309647 Putrescine + 0.00309647 Sulfate + 0.010648 Phosphatidylglycerol dioctadecanoyl + 0.010648 Isoheptadecanoylcardiolipin (B. subtilis) + 0.0792636 L-Histidine + 0.0472019 L-Tryptophan + RNA transcription + 0.00309647 TPP + 0.200831 L-Asparagine + 0.0250106 Bactoprenyl diphosphate + 0.179456 L-Serine + 0.219088 L-Glutamine + DNA replication + 0.00309647 Riboflavin + 0.00309647 Ca2+ + 0.0160207 dCTP + 0.00309647 Fe2+ + 0.010648 Anteisoheptadecanoylcardiolipin (B. subtilis) + 0.00309647 GSH + 0.00309647 Pyridoxal phosphate + 0.00309647 NAD + 0.00309647 Calomide + 0.00309647 Menaquinone 8 + 0.0160207 TTP + 0.00309647 Co2+ + 0.00309647 K+ + 0.0160207 dATP + 0.00309647 Ubiquinone-8 + 40.1102 ATP + 0.00309647 fe3 + 0.00309647 ACP + 0.00309647 S-Adenosyl-L-methionine + 0.0841036 CTP + 0.010648 phosphatidylethanolamine dioctadecanoyl + 0.246697 L-Arginine + 0.00309647 Heme + 0.219088 L-Glutamate => 40 ADP + 0.0250106 Peptidoglycan polymer (n-1 subunits) + 0.00309647 Dimethylbenzimidazole + 40 H+ + 0.00309647 Cobinamide + 0.00309647 apo-ACP + Biomass + 0.484601 PPi + 39.9969 Phosphate